A KEGG organism pathway
Organism: Ligilactobacillus salivarius UCC118 (Prokaryotes > Bacteria > Bacilli > Ligilactobacillus)
Projected from a reference pathway through KEGG orthologs, so not all of it need apply to this organism.

Reaction sequence 1 (genes listed for only part of it)
1) Malonyl-[acyl-carrier protein] => Malonyl-[acp] methyl ester. Reaction R09543. No gene is listed for this step.
2) Malonyl-[acp] methyl ester => 3-Ketoglutaryl-[acp] methyl ester. Malonyl-[acp] methyl ester + Malonyl-[acyl-carrier protein] <=> 3-Ketoglutaryl-[acp] methyl ester + CO2 + Acyl-carrier protein (R10115, EC 2.3.1.179). Catalysed by 3-oxoacyl-[acyl-carrier-protein] synthase II: fabB (LSL_0455).
3) 3-Ketoglutaryl-[acp] methyl ester => 3-Hydroxyglutaryl-[acp] methyl ester. 3-Ketoglutaryl-[acp] methyl ester + NADPH + H+ <=> 3-Hydroxyglutaryl-[acp] methyl ester + NADP+ (R10116, EC 1.1.1.100). Catalysed by 3-oxoacyl-[acyl-carrier protein] reductase: fabG (LSL_1133), fabG (LSL_0454), LSL_0148, LSL_1468.
4) 3-Hydroxyglutaryl-[acp] methyl ester => Enoylglutaryl-[acp] methyl ester. 3-Hydroxyglutaryl-[acp] methyl ester <=> Enoylglutaryl-[acp] methyl ester + H2O (R10117, EC 4.2.1.59). Catalysed by 3-hydroxyacyl-[acyl-carrier-protein] dehydratase: fabA (LSL_0449), fabA (LSL_0457).
5) Enoylglutaryl-[acp] methyl ester => Glutaryl-[acp] methyl ester. Enoylglutaryl-[acp] methyl ester + NADPH + H+ <=> Glutaryl-[acp] methyl ester + NADP+ (R10118, EC 1.3.1.10). Catalysed by enoyl-[acyl-carrier protein] reductase I: fabI (LSL_0461).
6) Glutaryl-[acp] methyl ester => 3-Ketopimeloyl-[acp] methyl ester. Glutaryl-[acp] methyl ester + Malonyl-[acyl-carrier protein] <=> 3-Ketopimeloyl-[acp] methyl ester + CO2 + Acyl-carrier protein (R10119, EC 2.3.1.179). Catalysed by 3-oxoacyl-[acyl-carrier-protein] synthase II: fabB.
7) 3-Ketopimeloyl-[acp] methyl ester => 3-Hydroxypimeloyl-[acp] methyl ester. 3-Ketopimeloyl-[acp] methyl ester + NADPH + H+ <=> 3-Hydroxypimeloyl-[acp] methyl ester + NADP+ (R10120, EC 1.1.1.100). Catalysed by 3-oxoacyl-[acyl-carrier protein] reductase: fabG, LSL_0148, LSL_1468.
8) 3-Hydroxypimeloyl-[acp] methyl ester => Enoylpimeloyl-[acp] methyl ester. 3-Hydroxypimeloyl-[acp] methyl ester <=> Enoylpimeloyl-[acp] methyl ester + H2O (R10121, EC 4.2.1.59). Catalysed by 3-hydroxyacyl-[acyl-carrier-protein] dehydratase: fabA.
9) Enoylpimeloyl-[acp] methyl ester => Pimeloyl-[acyl-carrier protein] methyl ester. Enoylpimeloyl-[acp] methyl ester + NADPH + H+ <=> Pimeloyl-[acyl-carrier protein] methyl ester + NADP+ (R10122, EC 1.3.1.10). Catalysed by enoyl-[acyl-carrier protein] reductase I: fabI.
10) Pimeloyl-[acyl-carrier protein] methyl ester => Pimeloyl-[acyl-carrier protein]. Reaction R09725. No gene is listed for this step.

Further reactions
Biotin => Biotinyl-5'-AMP. ATP + Biotin <=> Diphosphate + Biotinyl-5'-AMP (R01074, EC 6.3.4.15). Catalysed by BirA family transcriptional regulator, biotin operon repressor / biotin---[acetyl-CoA-carboxylase] ligase: birA (LSL_0325).
Biotinyl-5'-AMP => Holo-[carboxylase]. Biotinyl-5'-AMP + Apo-[carboxylase] <=> AMP + Holo-[carboxylase] (R05145, EC 6.3.4.15). Catalysed by BirA family transcriptional regulator, biotin operon repressor / biotin---[acetyl-CoA-carboxylase] ligase: birA.

This pathway is Biotin metabolism - Ligilactobacillus salivarius UCC118.
KEGG pathway lsl00780
Class: Metabolism > Metabolism of cofactors and vitamins
